Glucosinolate biosynthesis in Klebsiella pneumoniae (strain 342)
Subsystem of Path2Models BMID000000141308, a genome-scale metabolic model of Klebsiella pneumoniae (strain 342). It holds 4 reactions and 5 genes.
The model assigns no subsystems; reactions are grouped by the KEGG pathway of their KEGG reaction, so a group may be only a fragment of its pathway. Arrows are two-way because the pipeline did not curate directions.

1. L-methionine:2-oxo-acid aminotransferase (MNXR18258_i), EC 2.6.1.-, 2.6.1.88
   4-methylthio-2-oxobutanoate + an L-amino acid ⇌ a 2-oxocarboxylate + L-methionine zwitterion  (intracellular)
   Genes: MetaCyc_GI0B_3930_MONOMER

2. L-Valine:2-oxoglutarate aminotransferase (MNXR32586_i), EC 2.6.1.42, 2.6.1.6
   3-methyl-2-oxobutanoate + L-glutamate ⇌ L-valine zwitterion + 2-oxoglutarate  (intracellular)
   Genes: KPK_5411 or KPK_0169 or KPK_1467 or MetaCyc_GI0B_5412_MONOMER

3. L-Isoleucine:2-oxoglutarate aminotransferase (MNXR31743_i), EC 2.6.1.42, 2.6.1.67
   2-oxoglutarate + L-isoleucine zwitterion ⇌ (S)-3-methyl-2-oxovalerate + L-glutamate  (intracellular)
   Genes: KPK_5411 or MetaCyc_GI0B_5412_MONOMER

4. L-Leucine:2-oxoglutarate aminotransferase (MNXR31792_i), EC 2.6.1.42, 2.6.1.6, 2.6.1.67
   4-methyl-2-oxopentanoate + L-glutamate ⇌ L-leucine zwitterion + 2-oxoglutarate  (intracellular)
   Genes: KPK_5411 or MetaCyc_GI0B_5412_MONOMER

Genes: KPK_5411, KPK_0169, KPK_1467, MetaCyc_GI0B_5412_MONOMER, MetaCyc_GI0B_3930_MONOMER